Lactobacillus plantarum subsp. plantarum P-8 (Tjmoutinho/Lactobacillus): beta-Alanine metabolism
Organism: Lactiplantibacillus plantarum subsp. plantarum
4 reactions and 4 genes.
The model file names no subsystems; reactions are grouped by the subsystem or pathway that their identifiers have in BiGG, VMH, KEGG or MetaCyc, so a group may be only a fragment of its pathway.

1. N-Acetyl-beta-alanine amidohydrolase (rxn00658_c), EC 3.5.1.21
   H2O + N-Acetyl-beta-alanine ⇌ Acetate + beta-Alanine  (cytosol)
   Genes: 767468__SBML_DOT0SBML_DOT__peg_._449

2. 3-aminopropanal:NAD+ oxidoreductase (rxn00653_c), EC 1.2.1.-, 1.2.1.19, 1.2.1.3
   NADH + 2 H+ + beta-Alanine ⇌ H2O + NAD + 3-Aminopropanal  (cytosol)
   Genes: 767468__SBML_DOT0SBML_DOT__peg_._37

3. beta-alanyl-CoA ammonia-lyase (acryloyl-CoA-forming) (rxn02182_c), EC 4.3.1.6
   beta-Alanyl-CoA ⇌ NH3 + Acrylyl-CoA  (cytosol)
   Genes: 767468__SBML_DOT0SBML_DOT__peg_._578

4. L-aspartate 1-carboxy-lyase (beta-alanine-forming) (rxn00346_c), EC 4.1.1.11, 4.1.1.15
   L-Aspartate + H+ → CO2 + beta-Alanine  (cytosol)
   Genes: 767468__SBML_DOT0SBML_DOT__peg_._2778